Path2Models BMID000000141318: Amino sugar and nucleotide sugar metabolism
Organism: Rickettsia prowazekii str. BuV67-CWPP
7 reactions and 5 genes.
The model assigns no subsystems; reactions are grouped by the KEGG pathway of their KEGG reaction, so a group may be only a fragment of its pathway. Arrows are two-way because the pipeline did not curate directions.

reaction | equation | compartment | EC | gene rule | PMID
UDP-N-acetyl-D-glucosamine 2-epimerase | H2O + UDP-N-acetyl-alpha-D-glucosamine(2-) ⇌ H(+) + UDP + N-acetyl-alpha-D-mannosamine | intracellular | 3.2.1.-, 3.2.1.183, 5.1.3.14 | MA1_01620 | -
D-mannose 6-phosphate 1,6-phosphomutase | alpha-D-mannose 1-phosphate(2-) ⇌ D-mannopyranose 6-phosphate(2-) | intracellular | 5.4.2.8 | MA1_02450 | -
UDP-N-acetyl-D-glucosamine 2-epimerase | UDP-N-acetyl-alpha-D-glucosamine(2-) ⇌ UDP-N-acetyl-alpha-D-mannosamine | intracellular | 5.1.3.14 | MA1_01620 | -
Phosphoenolpyruvate:UDP-N-acetyl-D-glucosamine 1-carboxyvinyl-transferase | UDP-N-acetyl-alpha-D-glucosamine(2-) + phosphoenolpyruvate ⇌ UDP-N-acetyl-3-O-(1-carboxylatovinyl)-alpha-D-glucosamine + phosphate | intracellular | 2.5.1.7 | MA1_02775 | -
UDP-N-acetylmuramate:NADP+ oxidoreductase | H(+) + NADH(2-) + UDP-N-acetyl-3-O-(1-carboxylatovinyl)-alpha-D-glucosamine ⇌ UDP-N-acetyl-alpha-D-muramate + NAD(+) | intracellular | 1.1.1.158 | MA1_01205 | -
UDP-glucose:NAD+ 6-oxidoreductase | H2O + UDP-D-glucose(2-) + 2 NAD(+) ⇌ 3 H(+) + 2 NADH(2-) + UDP-alpha-D-glucuronate(3-) | intracellular | 1.1.1.22 | MA1_03770 | -
UDP-N-acetylmuramate:NADP+ oxidoreductase | H(+) + UDP-N-acetyl-3-O-(1-carboxylatovinyl)-alpha-D-glucosamine + NADPH ⇌ NADP(+) + UDP-N-acetyl-alpha-D-muramate | intracellular | 1.1.1.158 | MA1_01205 | -

Genes: MA1_03770, MA1_01620, MA1_02450, MA1_02775, MA1_01205